BIOMASS in an organism or community that the file does not name
Subsystem of reduced_model_S27 (LewisLabUCSD/iCHO3K), a genome-scale metabolic model of an organism or community that the file does not name. It holds 6 reactions and 97 genes.

- atp c10h12n5o13p3 + h2o -> H+ + phosphate + adp c10h12n5o10p2 in the cytosol. ATP maintenance (EC 3.6.1.15, 3.6.1.3, 3.6.1.5), encoded by Entpd8 or Entpd1 or Entpd3 or Ntpcr.
- 1.372 atp c10h12n5o13p3 + 0.2935 datp c10h12n5o12p3 + 0.2065 dctp c9h12n3o13p3 + 0.2065 dgtp c10h12n5o13p3 + 0.2935 dttp c10h13n2o14p3 + 1.372 h2o -> DNA + 1.372 H+ + 1.372 adp c10h12n5o10p2 + 1.372 phosphate + diphosphate in the nucleus. Dna-Directed DNA Polymerase, encoded by Rev3l and Pola2 and Polq and Pold1 and Polb and Pold3 and Pole2 and Poli and Pola1 and Pold2 and Rfc5 and Tent4a and LOC103163165 and Polk and Polm and Poln and Polg and Pole3 and Poll and Polh and Pold4 and Pole and Polg2 and Mybbp1a.
- 29.8303 atp c10h12n5o13p3 [cytosol] + 29.8303 h2o [cytosol] + 0.0954 DNA [nucleus] + 0.025686 glycogen, structure 2 (glycogenin-1,6-{7[1,4-glc], 4[1,4-glc]}) [cytosol] + 4.8676 Biomass Protein [cytosol] + rna (biomass) [cytosol] + 0.195325 Biomass Lipids [cytosol] -> 29.8303 H+ [cytosol] + 29.8303 phosphate [cytosol] + 29.8303 adp c10h12n5o10p2 [cytosol]. biomass function of CHO non-producing cell line, no gene assigned.
- 0.0146 1-alkyl 2-acylglycerol 3-phosphocholine [cytosol] + 0.167875 chsterol c [cytosol] + 0.010113 cardiolipin [cytosol] + 0.00685 Diacylglycerol [cytosol] + 0.0011 lysophosphatidylethanolamine [cytosol] + 0.0234 phosphatidate(2-) [cytosol] + 0.01535 1-phosphatidyl-1d-myo-inositol(1-) [cytosol] + 0.321388 phosphatidylcholine [cytosol] + 0.151313 phosphatidylethanolamine [cytosol] + 0.0186 phosphatidylglycerol(1-) [extracellular space] + 0.041225 phosphatidylserine [cytosol] + 0.214088 sphingomyelin betaine [cytosol] + 0.0141 triglyceride [cytosol] -> Biomass Lipids [cytosol]. Lipid synthesis, no gene assigned.
- 0.0625 l-argininium(1+) + 0.0511 l-aspartate(1-) + 1.306 atp c10h12n5o13p3 + 0.0511 l-asparagine + 2.306 h2o + 0.0645 l-glutamine + 0.0645 l-glutamate(1-) + 0.0771 l-alanine + 0.0543625 l-proline + 0.01845 l-methionine + 0.0182375 l-histidine + 0.0656 l-serine + 0.088025 glycine + 0.050425 l-threonine + 0.0202 l-cysteine + 0.038 l-isoleucine + 0.083 l-leucine + 0.0716 l-lysinium(1+) + 0.0337 l-phenylalanine + 0.0083 l-tryptophan + 0.0275125 l-tyrosine + 0.0518 l-valine + 2 gtp c10h12n5o14p3 -> amp c10h12n5o7p + 3.306 H+ + diphosphate + 2.306 phosphate + 0.306 adp c10h12n5o10p2 + Biomass Protein + 2 gdp c10h12n5o11p2 in the cytosol. Protein synthesis, encoded by (Eif4g1 or Eif4g2 or Eif4g3) and Eif4e and Eif4ebp1 and Eif4ebp2 and Eif4ebp3 and Eif4e2 and Eif4e3 and Eif4e1b and (Eif4a1 or Eif4a3 or Eif4a2) and Eif3f and Eif4h and Eif4b and Eif3a and Eif3b and Eif3e and Eif3i and Eif3h and Eif3g and Eif3m and Eif3k and Eif3l and (Eef1a1 or Eef1a2) and Eef1b2 and Eef1d and Eef1e1 and Eef1g and Eef2.
- 0.104535 atp c10h12n5o13p3 + 0.102935 gtp c10h12n5o14p3 + 0.097355 ctp c9h12n3o14p3 + 0.085376 Uridine 5'-triphosphate -> 0.3902 diphosphate + rna (biomass) in the cytosol. RNA synthesis, encoded by LOC100766101 and Polr3b and Polr2b and Polr3e and Polr1a and Papola and Polr2e and Polrmt and Polr2f and Polr2c and LOC100759832 and Polr3g and Papolg and Polr1b and Polr3gl and Polr3f and Polr1e and Polr2d and Polr2k and Polr3a and Polr2h and Tent2 and Polr2g and Polr3d and Polr1c and Polr2l and Polr3c and Polr1d and Papolb and Ripor1 and Polr1h and Tut7 and Tut4 and Tut1 and Polr2a and Pnpt1 and LOC100759490.

Genes: Entpd8, Entpd1, Entpd3, Ntpcr, Rev3l, Pola2, Polq, Pold1, Polb, Pold3, Pole2, Poli, Pola1, Pold2, Rfc5, Tent4a, LOC103163165, Polk, Polm, Poln, Polg, Pole3, Poll, Polh, Pold4, Pole, Polg2, Mybbp1a, Eif4g1, Eif4g2, Eif4g3, Eif4e, Eif4ebp1, Eif4ebp2, Eif4ebp3, Eif4e2, Eif4e3, Eif4e1b, Eif4a1, Eif4a3, Eif4a2, Eif3f, Eif4h, Eif4b, Eif3a, Eif3b, Eif3e, Eif3i, Eif3h, Eif3g, Eif3m, Eif3k, Eif3l, Eef1a1, Eef1a2, Eef1b2, Eef1d, Eef1e1, Eef1g, Eef2, LOC100766101, Polr3b, Polr2b, Polr3e, Polr1a, Papola, Polr2e, Polrmt, Polr2f, Polr2c, LOC100759832, Polr3g, Papolg, Polr1b, Polr3gl, Polr3f, Polr1e, Polr2d, Polr2k, Polr3a, Polr2h, Tent2, Polr2g, Polr3d, Polr1c, Polr2l, Polr3c, Polr1d, Papolb, Ripor1, Polr1h, Tut7, Tut4, Tut1, Polr2a, Pnpt1, LOC100759490